One subsystem of 673.18 (emmamglass/ProbioticsAndWomensHealth), a genome-scale metabolic model of Grimontia hollisae: 25 reactions and 37 genes.
The model file names no subsystems; reactions are grouped by the subsystem or pathway that their identifiers have in BiGG, VMH, KEGG or MetaCyc, so a group may be only a fragment of its pathway.
Identifiers like slp:Slip_1765 are KEGG genes, often of other species, which seem to stand in for this genome's matching genes.

reaction | equation | compartment | EC | gene rule | PMID
2-Oxosuccinamate amidohydrolase | 2-Oxosuccinamate + H2O <-> Oxaloacetate + NH3 | cytosol | 3.5.1.-, 3.5.1.3 | slp:Slip_1765 or hgn:E6W36_08880 or mmil:sm9_0516 | -
2-oxoglutarate-glutamate aminotransferase | 2-Oxoglutarate + L-Aspartate <-> L-Glutamate + Oxaloacetate | cytosol | 2.6.1.1 | gho:AL542_01455 | -
GOGAT | NADP + 2 L-Glutamate <-> L-Glutamine + NADPH + 2-Oxoglutarate + H+ | cytosol | 1.4.1.13 | gho:AL542_12260 or gho:AL542_12270 or gho:AL542_12265 or gho:AL542_12275 | -
2-Oxoglutaramate amidohydrolase | 2-Oxoglutaramate + H2O <-> NH3 + 2-Oxoglutarate | cytosol | 3.5.1.-, 3.5.1.111, 3.5.1.3 | slp:Slip_1765 or hgn:E6W36_08880 or mmil:sm9_0516 | -
Glutamate Dehydrogenase 2 | H2O + NADP + L-Glutamate <-> NADPH + NH3 + 2-Oxoglutarate + H+ | cytosol | 1.4.1.3, 1.4.1.4 | gho:AL542_12260 or sacz:AOT14_29160 or gho:AL542_12270 or gho:AL542_12265 or gho:AL542_12275 | -
ALT | 2-Oxoglutarate + L-Alanine <-> Pyruvate + L-Glutamate | cytosol | 2.6.1.2 | gho:AL542_04725 | -
L-Alanine:NAD+ oxidoreductase (deaminating) | H2O + NAD + L-Alanine <-> NADH + NH3 + Pyruvate + H+ | cytosol | 1.4.1.1 | gho:AL542_14565 or beo:BEH_23740 | -
Alanine--Glyoxylate Aminotransferase | L-Alanine + Glyoxalate <-> Pyruvate + Glycine | cytosol | 2.6.1.44 | gho:AL542_07960 | -
L-Glutamate:NAD+ oxidoreductase (deaminating) | H2O + NAD + L-Glutamate <-> NADH + NH3 + 2-Oxoglutarate + H+ | cytosol | 1.4.1.2, 1.4.1.3, 1.4.1.4 | gho:AL542_17010 | -
Gaba Transaminase | 2-Oxoglutarate + GABA <-> L-Glutamate + 4-Oxobutanoate | cytosol | 2.6.1.19 | gho:AL542_03415 | -
(S)-1-Pyrroline-5-Carboxylate:Nadp+ Oxidoreductase | 2 H2O + NADP + 1-Pyrroline-5-carboxylate <-> NADPH + L-Glutamate + H+ | cytosol | 1.5.1.12 | tii:DY252_15065 or gho:AL542_00220 | -
1-Pyrroline-5-Carboxylate Dehydrogenase | 2 H2O + NAD + 1-Pyrroline-5-carboxylate <-> NADH + L-Glutamate + H+ | cytosol | 1.5.1.12 | tii:DY252_15065 or gho:AL542_00220 | -
GLUDC | L-Glutamate + H+ -> GABA + CO2 | cytosol | 4.1.1.15 | pspi:PS2015_1026 | -
Glucosamine--Fructose-6-Phosphate Aminotransferase (Isomerizing) | L-Glutamine + D-fructose-6-phosphate <-> L-Glutamate + D-Glucosamine phosphate | cytosol | 2.6.1.16 | red:roselon_00100 or gho:AL542_09710 | -
Glutamate-Ammonia Ligase | ATP + NH3 + L-Glutamate -> ADP + Phosphate + L-Glutamine + H+ | cytosol | 6.3.1.2 | gho:AL542_10250 | -
GLUN | H2O + L-Glutamine -> NH3 + L-Glutamate | cytosol | 3.5.1.2, 3.5.1.38, 6.3.5.4 | rha:RHA1_ro06842 or gho:AL542_12540 or hht:F506_08165 or gho:AL542_07100 or gho:AL542_12545 or haxi:HAALTHF_04080n | -
AS | H2O + ATP + L-Aspartate + L-Glutamine -> PPi + AMP + L-Glutamate + 2 H+ + L-Asparagine | cytosol | 6.3.5.4 | gho:AL542_04565 | -
ASNN | L-Asparagine + H2O -> NH3 + L-Aspartate | cytosol | 3.5.1.1, 3.5.1.38 | gho:AL542_14190 or hht:F506_08165 or oan:Oant_0630 | -
L-Aspartate ammonia-lyase | L-Aspartate <-> NH3 + Fumarate | cytosol | 3.5.1.38, 4.3.1.1 | gho:AL542_10975 | -
2-(Nomega-L-arginino)succinate arginine-lyase (fumarate-forming) | L-Argininosuccinate <-> L-Arginine + Fumarate | cytosol | 4.3.2.1 | gho:AL542_08430 | -
N-Acetyl-L-aspartate amidohydrolase | N-Acetyl-L-aspartate + H2O <-> Acetate + L-Aspartate | cytosol | 3.5.1.15 | gho:AL542_01120 | -
ARGSS | ATP + L-Aspartate + Citrulline -> L-Argininosuccinate + PPi + AMP + 2 H+ | cytosol | 6.3.4.5 | gho:AL542_08435 | -
L-ASPARTATE-OXIDASE-RXN | H2O + O2 + L-Aspartate -> NH3 + H2O2 + Oxaloacetate | cytosol | 1.4.3.16, 1.4.3.2 | gho:AL542_06945 | -
Succinate-Semialdehyde Dehydrogenase (Nad(P)+) | 4-Oxobutanoate + H2O + NADP <-> NADPH + Succinate + 2 H+ | cytosol | 1.2.1.16, 1.2.1.79 | gho:AL542_16430 or gho:AL542_03410 | -
Succinate-semialdehyde dehydrogenase | H2O + NAD + 4-Oxobutanoate <-> NADH + Succinate + 2 H+ | cytosol | 1.2.1.16, 1.2.1.24 | gho:AL542_16430 or gho:AL542_03410 | -

Subsystem: Alanine, aspartate and glutamate metabolism